1580.66 (emmamglass/ProbioticsAndWomensHealth): Fatty Acid Degradation
Organism: Levilactobacillus brevis
6 reactions and 13 genes.
The model file names no subsystems; reactions are grouped by the subsystem or pathway that their identifiers have in BiGG, VMH, KEGG or MetaCyc, so a group may be only a fragment of its pathway.
The model names genes by KEGG entries, such as fnu:FN1424. These are probably homologs, not this organism's own genes.

reaction | equation | compartment | EC | gene rule | PMID
rxn31412_c: Butanoyl-CoA:oxygen 2-oxidoreductase | Butyryl-CoA + FAD <-> Crotonyl-CoA + FADH2 | cytosol | 1.3.3.6, 1.3.8.1, 1.3.99.- | fnu:FN1424 or lzh:D1B17_01805 | -
rxn34630_c: Probable Enoyl-Coa Hydratase/Isomerase | H2O + Crotonyl-CoA <-> (S)-3-Hydroxybutyryl-CoA | cytosol | 4.2.1.-, 4.2.1.17, 4.2.1.55 | dex:HWD60_13890 | -
rxn01802_c: Glutaryl-CoA:(acceptor) 2,3-oxidoreductase (decarboxylating) | Glutaryl-CoA + FAD + H+ <-> CO2 + Crotonyl-CoA + FADH2 | cytosol | 1.3.99.7 | - | -
rxn05871_c: primary_alcohol:NAD+ oxidoreductase | 1-Alcohol + NAD <-> RCHO + NADH + H+ | cytosol | 1.1.1.1, 1.1.1.71 | lbk:LVISKB_0260 or lbr:LVIS_0119 or lre:Lreu_1589 or lpj:JDM1_0090 or lbr:LVIS_1019 or lca:LSEI_2787 or spei:EHW89_08225 or reh:H16_B1699 | -
rxn15053_c: Aldehyde:NAD+ oxidoreductase | H2O + NAD + RCHO <-> Fatty acid + NADH + 2 H+ | cytosol | 1.2.1.3, 1.2.1.5 | bxe:Bxe_A0172 | -
rxn31210_c: Acetyl-Coa C-Acyltransferase, Putative / 3-Ketoacyl-Coa Thiolase, Putative | 2 Acetyl-CoA <-> Acetoacetyl-CoA + CoA | cytosol | 2.3.1.9 | lbr:LVIS_2218 | -

Genes: fnu:FN1424, lzh:D1B17_01805, lbk:LVISKB_0260, lbr:LVIS_0119, lre:Lreu_1589, lpj:JDM1_0090, lbr:LVIS_1019, lca:LSEI_2787, spei:EHW89_08225, reh:H16_B1699, lbr:LVIS_2218, dex:HWD60_13890, bxe:Bxe_A0172